# Fructose and mannose metabolism - Streptococcus suis GZ1 (serotype 2)
KEGG pathway ssw00051
Organism: Streptococcus suis GZ1 (serotype 2) (Prokaryotes > Bacteria > Bacilli > Streptococcus)
Genes are placed on KEGG's reference pathway by orthology. The organism may not use every step.
Class: Metabolism > Carbohydrate metabolism

[Reactions]
D-Fructose 6-phosphate <=> D-Mannose 6-phosphate. D-Mannose 6-phosphate <=> D-Fructose 6-phosphate (R00772, EC 5.3.1.8). Catalysed by mannose-6-phosphate isomerase: SSGZ1_1438.
D-Fructose => D-Fructose 6-phosphate. ATP + D-Fructose <=> ADP + D-Fructose 6-phosphate (R00760, EC 2.7.1.4). Catalysed by fructokinase: SSGZ1_1637.
D-Fructose 6-phosphate => D-Fructose 1,6-bisphosphate. ATP + D-Fructose 6-phosphate <=> ADP + D-Fructose 1,6-bisphosphate (R00756, EC 2.7.1.11). Catalysed by 6-phosphofructokinase 1: SSGZ1_0534.
D-Fructose 1,6-bisphosphate <=> D-Glyceraldehyde 3-phosphate. D-Fructose 1,6-bisphosphate <=> Glycerone phosphate + D-Glyceraldehyde 3-phosphate (R01068, EC 4.1.2.13). Catalysed by fructose-bisphosphate aldolase, class II: SSGZ1_0309.
D-Glyceraldehyde 3-phosphate <=> Glycerone phosphate (R01015, EC 5.3.1.1). Catalysed by triosephosphate isomerase (TIM): SSGZ1_0522.
D-Fructose 1-phosphate <=> Glycerone phosphate + D-Glyceraldehyde (R02568, EC 4.1.2.13). Catalysed by fructose-bisphosphate aldolase, class II: SSGZ1_0309.
D-Fructose 1-phosphate => D-Fructose 1,6-bisphosphate. ATP + D-Fructose 1-phosphate <=> ADP + D-Fructose 1,6-bisphosphate (R13203, EC 2.7.1.56). Catalysed by 1-phosphofructokinase: SSGZ1_0804.
D-Fructose => D-Fructose 1-phosphate. Protein N(pi)-phospho-L-histidine + D-Fructose <=> Protein histidine + D-Fructose 1-phosphate (R03232, EC 2.7.1.202). Catalysed by fructose PTS system EIIBC or EIIC component: SSGZ1_0805.
D-Mannose => D-Mannose 6-phosphate. Protein N(pi)-phospho-L-histidine + D-Mannose <=> Protein histidine + D-Mannose 6-phosphate (R02630, EC 2.7.1.191). Catalysed by mannose PTS system EIIA component: SSGZ1_0403; mannose PTS system EIIAB component: SSGZ1_0400, SSGZ1_1603; mannose PTS system EIIC component: SSGZ1_0401, SSGZ1_1604; mannose PTS system EIID component: SSGZ1_0402, SSGZ1_1605.
D-Mannitol 1-phosphate <=> Mannitol. D-Mannitol 1-phosphate + H2O <=> Mannitol + Orthophosphate (R02167, EC 3.1.3.22). Catalysed by mannitol-1-/sugar-/sorbitol-6-phosphatase: SSGZ1_0722.

[Compounds on the reference map, across all species]
D-Fructose 6-phosphate; D-Fructose; GDP-mannose; Glycerone phosphate; D-Glyceraldehyde 3-phosphate; D-Mannose; (S)-Lactate; L-Sorbose; alpha-D-Glucose; D-Mannose 6-phosphate; GDP-L-fucose; D-Fructose 1,6-bisphosphate; Mannitol; (S)-Lactaldehyde; Mannan; L-Rhamnose; D-Glyceraldehyde; D-Mannose 1-phosphate; D-Mannitol 1-phosphate; beta-D-Fructose 2,6-bisphosphate; D-Sorbitol; L-Rhamnulose; GDP-D-mannuronate; L-Fucose; D-Fructose 1-phosphate; Sorbitol 6-phosphate; L-Fuculose 1-phosphate; L-Rhamnulose 1-phosphate; GDP-4-dehydro-6-deoxy-D-mannose; Fructan; D-Allose; L-Fuconate; L-Fuculose; (Alginate)n; L-Rhamnonate; L-Rhamnofuranose; 1,4-beta-D-Mannan; Sorbose 1-phosphate; D-Allose 6-phosphate; GDP-6-deoxy-D-talose; L-Fucose 1-phosphate; L-Rhamnono-1,4-lactone; GDP-6-deoxy-D-mannose; beta-D-Fructose 2-phosphate; 2-Dehydro-3-deoxy-L-fuconate; 2-Dehydro-3-deoxy-L-rhamnonate; (beta-D-Mannuronate)n; Oligouronide with 4-deoxy-alpha-L-erythro-hex-4-enopyranuronosyl group; ADP-mannose; 2-(alpha-D-Mannosyl)-3-phosphoglycerate; 2-O-(alpha-D-Mannosyl)-D-glycerate; L-Fucono-1,5-lactone; D-Allulose 6-phosphate; 2,4-Diketo-3-deoxy-L-fuconate; beta-L-Fucopyranose

[Related pathways]
Glycolysis / Gluconeogenesis; Galactose metabolism; Ascorbate and aldarate metabolism; Amino sugar and nucleotide sugar metabolism; Pyruvate metabolism
